Riboflavin metabolism in Chlamydomonas reinhardtii
Subsystem of iCre1355_hetero (FarukEfe/McMasterU-iGEM-2025-Modelling), a genome-scale metabolic model of Chlamydomonas reinhardtii. It holds 13 reactions and 14 genes.

1. dimethylbenzimidazole-riboflavin conversion (DBRC)
   5,6-Dimethylbenzimidazole + Nicotinate D-ribonucleotide + Ammonium + H2O + 3 O2 <-> Riboflavin + 3 Formate + Phosphate + 5 H+  (cytosol)

2. ATP:riboflavin 5'-phosphotransferase (ARPT)
   ATP + Riboflavin -> ADP + FMN + H+  (cytosol)
   Genes: Cre06.g311600.t1.2 or Cre01.g025250.t1.1

3. ATP:FMN adenylyltransferase (AFAT), EC 2.7.7.2
   ATP + FMN + 2 H+ -> Diphosphate + FAD  (cytosol)
   Genes: Cre13.g592500.t1.1 or Cre01.g026650.t1.2 or Cre13.g607600.t1.1

4. riboflavin-5-phosphate phosphohydrolase (acid optimum) (R5PPH)
   FMN + H2O -> Riboflavin + Phosphate  (cytosol)
   Genes: Cre16.g686500.t1.1

5. GTP 7,8-8,9-dihydrolase (diphosphate-forming) (GTPDH)
   GTP + 3 H2O -> Formate + 2,5-Diamino-6-hydroxy-4-(5'-phosphoribosylamino)-pyrimidine + Diphosphate + 2 H+  (chloroplast)
   Genes: Cre14.g620350.t1.2 or Cre09.g393900.t1.2 or Cre09.g393900.t2.1

6. 2,5-Diamino-6-hydroxy-4-(5-phosphoribosylamino)-pyrimidine 2-aminohydrolase (DHPAH)
   2,5-Diamino-6-hydroxy-4-(5'-phosphoribosylamino)-pyrimidine + H2O -> 5-Amino-6-(5'-phosphoribosylamino)uracil + Ammonium  (chloroplast)
   Genes: Cre12.g555951.t1.1

7. 5-amino-6-(5-phosphoribitylamino)uracil:NADP+ 1'-oxidoreductase (AUNOR), EC 1.1.1.193
   5-Amino-6-(5'-phosphoribosylamino)uracil + NADPH + H+ -> 5-Amino-6-(5'-phosphoribitylamino)uracil + NADP+  (chloroplast)
   Genes: Cre17.g728950.t1.1

8. 5-Amino-6-(1-D-ribitylamino)uracil synthase (AUS), EC 3.1.3.-, 3.1.3.104
   5-Amino-6-(5'-phosphoribitylamino)uracil + H2O -> 4-(1-D-Ribitylamino)-5-aminouracil + Phosphate  (chloroplast)

9. 6,7-Dimethyl-8-(1-D-ribityl)lumazine:6,7-dimethyl-8-(1-D-ribityl) lumazine 2,3-butanediyltransferase (DLDLBT), EC 2.5.1.78, 2.5.1.9
   4-(1-D-Ribitylamino)-5-aminouracil + 3,4-dihydroxy-2-butanone 4-phosphate -> 6,7-Dimethyl-8-(1-D-ribityl)lumazine + 2 H2O + Phosphate + H+  (chloroplast)
   Genes: Cre02.g088850.t1.2

10. riboflavin synthase (RIBFS), EC 2.5.1.9
   2 6,7-Dimethyl-8-(1-D-ribityl)lumazine + H+ -> Riboflavin + 4-(1-D-Ribitylamino)-5-aminouracil  (chloroplast)
   Genes: Cre06.g296600.t1.2

11. nicotinate-nucleotide---dimethylbenzimidazole phosphoribosyltransferase (NNPRT)
   Nicotinate D-ribonucleotide + 5,6-Dimethylbenzimidazole -> Nicotinate + N1-(5-Phospho-alpha-D-ribosyl)-5,6-dimethylbenzimidazole + H+  (cytosol)
   Genes: Cre12.g555500.t1.2

12. alpha-ribazole synthase (ARZS)
   N1-(5-Phospho-alpha-D-ribosyl)-5,6-dimethylbenzimidazole + H2O -> N1-(alpha-D-ribosyl)-5,6-dimethylbenzimidazole + Phosphate  (cytosol)

13. D-ribulose 5-phosphate formate-lyase (R5PFL)
   alpha-D-Ribose 5-phosphate -> 3,4-dihydroxy-2-butanone 4-phosphate + Formate + H+  (chloroplast)
   Genes: Cre14.g620350.t1.2

Genes: Cre13.g592500.t1.1, Cre01.g026650.t1.2, Cre13.g607600.t1.1, Cre06.g311600.t1.2, Cre01.g025250.t1.1, Cre17.g728950.t1.1, Cre12.g555951.t1.1, Cre02.g088850.t1.2, Cre14.g620350.t1.2, Cre09.g393900.t1.2, Cre09.g393900.t2.1, Cre12.g555500.t1.2, Cre16.g686500.t1.1, Cre06.g296600.t1.2